Pathway: Degradation of aromatic compounds - Staphylococcus aureus 04-02981 (MRSA)
KEGG pathway suy01220
Organism: Staphylococcus aureus 04-02981 (MRSA) (Prokaryotes > Bacteria > Bacilli > Staphylococcus)
Genes are placed on KEGG's reference pathway by orthology. The organism may not use every step.
Class: Pathway map

Microorganisms are known to be capable of degrading diverse chemical substances including man-made chemicals in the environment that are mostly aromatic compounds. This diagram illustrates combination patterns of reaction modules for biodegradation of aromatic compounds, consisting of three main types of ring dihydroxylation modules, followed by meta- or ortho-cleavage modules, together with an optional preprocessing module for converting methyl group to carboxyl group on the aromatic ring.

## Reactions
* Catechol => 2-Hydroxymuconate semialdehyde. Catechol + Oxygen <=> 2-Hydroxymuconate semialdehyde (R00816, EC 1.13.11.2). Catalysed by catechol 2,3-dioxygenase: SA2981_1152, SA2981_2458.
* 2-Hydroxymuconate <=> gamma-Oxalocrotonate (R03966, EC 5.3.2.6). Catalysed by 4-oxalocrotonate tautomerase: SA2981_1317.
* Acetaldehyde => Acetyl-CoA. Acetaldehyde + CoA + NAD+ <=> Acetyl-CoA + NADH + H+ (R00228, EC 1.2.1.10). Catalysed by acetaldehyde dehydrogenase / alcohol dehydrogenase: adhE (SA2981_0149).
* 4-Methylcatechol => 2-Hydroxy-5-methyl-cis,cis-muconic semialdehyde. 4-Methylcatechol + Oxygen <=> 2-Hydroxy-5-methyl-cis,cis-muconic semialdehyde (R05295, EC 1.13.11.2). Catalysed by catechol 2,3-dioxygenase: SA2981_1152, SA2981_2458.
* 2-Hydroxy-5-methyl-cis,cis-muconate <=> 2-Oxo-5-methyl-cis-muconate (R05389, EC 5.3.2.6). Catalysed by 4-oxalocrotonate tautomerase: SA2981_1317.
* 2,3-Dihydroxytoluene => 2-Hydroxy-6-keto-2,4-heptadienoate. 2,3-Dihydroxytoluene + Oxygen <=> 2-Hydroxy-6-keto-2,4-heptadienoate (R04089, EC 1.13.11.2). Catalysed by catechol 2,3-dioxygenase: SA2981_1152, SA2981_2458.
* 3-Vinylcatechol => 2-Hydroxy-6-oxoocta-2,4,7-trienoate. 3-Vinylcatechol + Oxygen <=> 2-Hydroxy-6-oxoocta-2,4,7-trienoate (R05404, EC 1.13.11.2). Catalysed by catechol 2,3-dioxygenase: SA2981_1152, SA2981_2458.
* 1-Hydroxymethylnaphthalene => 1-Naphthaldehyde. 1-Hydroxymethylnaphthalene + NAD+ <=> 1-Naphthaldehyde + NADH + H+ (R06917, EC 1.1.1.1). Catalysed by acetaldehyde dehydrogenase / alcohol dehydrogenase: adhE; alcohol dehydrogenase, propanol-preferring: adh1 (SA2981_0582).
* (2-Naphthyl)methanol => 2-Naphthaldehyde. (2-Naphthyl)methanol + NAD+ <=> 2-Naphthaldehyde + NADH + H+ (R06927, EC 1.1.1.1). Catalysed by acetaldehyde dehydrogenase / alcohol dehydrogenase: adhE; alcohol dehydrogenase, propanol-preferring: adh1.
